A KEGG organism pathway
Organism: Xanthomonas sp. GW (Prokaryotes > Bacteria > other Gammaproteobacteria > Xanthomonas)
Genes are placed on KEGG's reference pathway by orthology. The organism may not use every step.

Reactions:
2,5-Dichloro-carboxymethylenebut-2-en-4-olide => 2,5-Dichloro-4-oxohex-2-enedioate. 2,5-Dichloro-carboxymethylenebut-2-en-4-olide + H2O <=> 2,5-Dichloro-4-oxohex-2-enedioate (R06835, EC 3.1.1.45). Catalysed by carboxymethylenebutenolidase: HEP73_02826.
cis-2-Chloro-4-carboxymethylenebut-2-en-1,4-olide => 2-Chloromaleylacetate. cis-2-Chloro-4-carboxymethylenebut-2-en-1,4-olide + H2O <=> 2-Chloromaleylacetate (R05511, EC 3.1.1.45). Catalysed by carboxymethylenebutenolidase: HEP73_02826.
trans-4-Carboxymethylenebut-2-en-4-olide => 2-Maleylacetate. trans-4-Carboxymethylenebut-2-en-4-olide + H2O <=> 2-Maleylacetate (R06838, EC 3.1.1.45). Catalysed by carboxymethylenebutenolidase: HEP73_02826.
cis-4-Carboxymethylenebut-2-en-4-olide => 2-Maleylacetate. cis-4-Carboxymethylenebut-2-en-4-olide + H2O <=> 2-Maleylacetate (R03893, EC 3.1.1.45). Catalysed by carboxymethylenebutenolidase: HEP73_02826.
Protoanemonin => cis-Acetylacrylate. Protoanemonin + H2O <=> cis-Acetylacrylate (R05510, EC 3.1.1.45). Catalysed by carboxymethylenebutenolidase: HEP73_02826.
2,3,5-Trichlorodienelactone => 2,3,5-Trichloromaleylacetate. 2,3,5-Trichlorodienelactone + H2O <=> 2,3,5-Trichloromaleylacetate (R09136, EC 3.1.1.45). Catalysed by carboxymethylenebutenolidase: HEP73_02826.

Other genes on the map:
gph (HEP73_03204): Phosphoglycolate phosphatase

The pathway described above: Chlorocyclohexane and chlorobenzene degradation - Xanthomonas sp. GW
KEGG pathway xag00361
Class: Metabolism > Xenobiotics biodegradation and metabolism
